Fatty acid biosynthesis in Burkholderia mallei (strain ATCC 23344)
Subsystem of Path2Models BMID000000141573, a genome-scale metabolic model of Burkholderia mallei (strain ATCC 23344). It holds 44 reactions and 24 genes.
The model assigns no subsystems; reactions are grouped by the KEGG pathway of their KEGG reaction, so a group may be only a fragment of its pathway. Arrows are two-way because the pipeline did not curate directions.

1. R07765, EC 1.3.1.93
   H(+) + NADH(2-) + (2E)-Octadecenoyl-[acp] <-> Octadecanoyl-[acyl-carrier protein] + NAD(+)  (intracellular)
   Genes: BMA1608 or BMAA1403

2. Acyl-[acyl-carrier-protein],hydrogen-donor:oxygen oxidoreductase, EC 1.14.19.2
   Oleoyl-[acyl-carrier protein] + 2 H2O + an oxidized electron acceptor <-> Octadecanoyl-[acyl-carrier protein] + AH2 + dioxygen  (intracellular)
   Genes: BMA2237

3. Hexadecanoyl-[acyl-carrier protein]:malonyl-CoA C-acyltransferase(decarboxylating, oxoacyl- and enoyl-reducing), EC 1.3.1.9, 2.3.1.86
   H(+) + NADH(2-) + trans-Hexadec-2-enoyl-[acp] <-> NAD(+) + palmitoyl-[acyl-carrier protein]  (intracellular)
   Genes: BMA1608 or BMAA1403

4. R07762, EC 2.3.1.179, 2.3.1.199, 2.3.1.41
   CO(2) + 3-Oxostearoyl-[acp] + holo-[acyl-carrier protein] <-> carboxyacetyl-[acyl-carrier protein] + palmitoyl-[acyl-carrier protein]  (intracellular)
   Genes: BMA0534

5. Hexadecanoyl-[acyl-carrier protein:malonyl-CoA C-acyltransferase(decarboxylating, oxoacyl- and enoyl-reducing and thioester-hydrolysing), EC 1.3.1.10, 2.3.1.85
   H(+) + trans-Hexadec-2-enoyl-[acp] + NADPH <-> NADP(+) + palmitoyl-[acyl-carrier protein]  (intracellular)
   Genes: BMA1608 or BMAA1403

6. R07763, EC 1.1.1.100
   H(+) + 3-Oxostearoyl-[acp] + NADPH <-> 3-Hydroxyoctadecanoyl-[acp] + NADP(+)  (intracellular)
   Genes: BMA0532 or BMA0734 or BMA1882 or BMAA0644 or BMAA1104 or BMAA1367

7. R07764, EC 4.2.1.134
   H2O + (2E)-Octadecenoyl-[acp] <-> 3-Hydroxyoctadecanoyl-[acp]  (intracellular)
   Genes: BMA1544

8. (3R)-3-Hydroxypalmitoyl-[acyl-carrier-protein]:NADP+ oxidoreductase, EC 1.1.1.100, 2.3.1.85, 2.3.1.86
   H(+) + 3-oxopalmitoyl-[acyl-carrier protein] + NADPH <-> (3R)-3-Hydroxypalmitoyl-[acyl-carrier protein] + NADP(+)  (intracellular)
   Genes: BMA0532 or BMA0734 or BMA1882 or BMAA0644 or BMAA1104 or BMAA1367

9. (3R)-3-Hydroxypalmitoyl-[acyl-carrier-protein] hydro-lyase, EC 2.3.1.85, 2.3.1.86, 4.2.1.59, 4.2.1.61
   H2O + trans-Hexadec-2-enoyl-[acp] <-> (3R)-3-Hydroxypalmitoyl-[acyl-carrier protein]  (intracellular)
   Genes: BMA1544

10. (3R)-3-Hydroxytetradecanoyl-[acyl-carrier-protein]:NADP+ oxidoreductase, EC 1.1.1.100, 2.3.1.85, 2.3.1.86
   H(+) + 3-Oxotetradecanoyl-[acp] + NADPH <-> (3R)-3-Hydroxytetradecanoyl-[acyl-carrier protein] + NADP(+)  (intracellular)
   Genes: BMA0532 or BMA0734 or BMA1882 or BMAA0644 or BMAA1104 or BMAA1367

11. (3R)-3-Hydroxypalmitoyl-[acyl-carrier-protein] hydro-lyase, EC 2.3.1.85, 2.3.1.86, 4.2.1.59, 4.2.1.61
   H2O + trans-Tetradec-2-enoyl-[acp] <-> (3R)-3-Hydroxytetradecanoyl-[acyl-carrier protein]  (intracellular)
   Genes: BMA1544

12. (3R)-3-Hydroxydodecanoyl-[acyl-carrier-protein]:NADP+ oxidoreductase, EC 1.1.1.100, 2.3.1.85, 2.3.1.86
   H(+) + 3-Oxododecanoyl-[acp] + NADPH <-> (R)-3-Hydroxydodecanoyl-[acp] + NADP(+)  (intracellular)
   Genes: BMA0532 or BMA0734 or BMA1882 or BMAA0644 or BMAA1104 or BMAA1367

13. (3R)-3-Hydroxybutanoyl-[acyl-carrier-protein] hydro-lyase, EC 2.3.1.85, 2.3.1.86, 4.2.1.58, 4.2.1.59, 4.2.1.60, 4.2.1.61
   H2O + trans-Dodec-2-enoyl-[acp] <-> (R)-3-Hydroxydodecanoyl-[acp]  (intracellular)
   Genes: BMA1544

14. (3R)-3-Hydroxydecanoyl-[acyl-carrier-protein]:NADP+ oxidoreductase, EC 1.1.1.100, 2.3.1.85, 2.3.1.86
   H(+) + 3-Oxodecanoyl-[acp] + NADPH <-> (3R)-3-Hydroxydecanoyl-[acyl-carrier protein] + NADP(+)  (intracellular)
   Genes: BMA0532 or BMA0734 or BMA1882 or BMAA0644 or BMAA1104 or BMAA1367

15. (3R)-3-Hydroxybutanoyl-[acyl-carrier-protein] hydro-lyase, EC 2.3.1.85, 2.3.1.86, 4.2.1.58, 4.2.1.59, 4.2.1.60, 4.2.1.61
   H2O + trans-Dec-2-enoyl-[acp] <-> (3R)-3-Hydroxydecanoyl-[acyl-carrier protein]  (intracellular)
   Genes: BMA1544

16. (3R)-3-Hydroxyoctanoyl-[acyl-carrier-protein]:NADP+ oxidoreductase, EC 1.1.1.100, 2.3.1.85, 2.3.1.86
   H(+) + 3-Oxooctanoyl-[acp] + NADPH <-> (3R)-3-Hydroxyoctanoyl-[acyl-carrier protein] + NADP(+)  (intracellular)
   Genes: BMA0532 or BMA0734 or BMA1882 or BMAA0644 or BMAA1104 or BMAA1367

17. (3R)-3-Hydroxybutanoyl-[acyl-carrier-protein] hydro-lyase, EC 2.3.1.85, 2.3.1.86, 4.2.1.58, 4.2.1.59, 4.2.1.61
   H2O + trans-Oct-2-enoyl-[acp] <-> (3R)-3-Hydroxyoctanoyl-[acyl-carrier protein]  (intracellular)
   Genes: BMA1544

18. (3R)-3-Hydroxyhexanoyl-[acyl-carrier-protein]:NADP+ oxidoreductase, EC 1.1.1.100, 2.3.1.85, 2.3.1.86
   H(+) + 3-Oxohexanoyl-[acp] + NADPH <-> (R)-3-Hydroxyhexanoyl-[acp] + NADP(+)  (intracellular)
   Genes: BMA0532 or BMA0734 or BMA1882 or BMAA0644 or BMAA1104 or BMAA1367

19. (3R)-3-Hydroxybutanoyl-[acyl-carrier-protein] hydro-lyase, EC 2.3.1.85, 2.3.1.86, 4.2.1.58, 4.2.1.59
   H2O + trans-Hex-2-enoyl-[acp] <-> (R)-3-Hydroxyhexanoyl-[acp]  (intracellular)
   Genes: BMA1544

20. (3R)-3-Hydroxybutanoyl-[acyl-carrier protein]:NADP+ oxidoreductase, EC 1.1.1.100, 2.3.1.85, 2.3.1.86
   H(+) + acetoacetyl-[acyl-carrier protein] + NADPH <-> NADP(+) + (3R)-3-Hydroxybutanoyl-[acyl-carrier protein]  (intracellular)
   Genes: BMA0532 or BMA0734 or BMA1882 or BMAA0644 or BMAA1104 or BMAA1367

21. (3R)-3-Hydroxybutanoyl-[acyl-carrier-protein] hydro-lyase, EC 4.2.1.58, 4.2.1.59
   H2O + But-2-enoyl-[acyl-carrier protein] <-> (3R)-3-Hydroxybutanoyl-[acyl-carrier protein]  (intracellular)
   Genes: BMA1544

22. Tetradecanoyl-[acyl-carrier protein]:malonyl-CoA C-acyltransferase(decarboxylating, oxoacyl- and enoyl-reducing and thioester-hydrolysing), EC 1.3.1.10, 2.3.1.85
   H(+) + trans-Tetradec-2-enoyl-[acp] + NADPH <-> NADP(+) + myristoyl-[acyl-carrier protein]  (intracellular)
   Genes: BMA1608 or BMAA1403

23. Tetradecanoyl-[acyl-carrier protein]:malonyl-[acyl-carrier-protein] C-acyltransferase (decarboxylating), EC 2.3.1.179, 2.3.1.180, 2.3.1.41, 2.3.1.85, 2.3.1.86
   CO(2) + 3-oxopalmitoyl-[acyl-carrier protein] + holo-[acyl-carrier protein] <-> carboxyacetyl-[acyl-carrier protein] + myristoyl-[acyl-carrier protein]  (intracellular)
   Genes: BMA0534

24. Acyl-[acyl-carrier-protein]:malonyl-[acyl-carrier-protein] C-acyltransferase (decarboxylating), EC 2.3.1.179, 2.3.1.180, 2.3.1.41, 2.3.1.85, 2.3.1.86
   acetyl-[acyl-carrier protein] + carboxyacetyl-[acyl-carrier protein] <-> acetoacetyl-[acyl-carrier protein] + CO(2) + holo-[acyl-carrier protein]  (intracellular)
   Genes: BMA0530 or BMA2878 or BMA2880 or BMA0534

25. acetyl-CoA:[acyl-carrier-protein] S-acetyltransferase, EC 2.3.1.179, 2.3.1.180, 2.3.1.38, 2.3.1.41, 2.3.1.85, 2.3.1.86
   CoA + acetyl-[acyl-carrier protein] <-> acetyl-CoA(4-) + holo-[acyl-carrier protein]  (intracellular)
   Genes: BMA0530 or BMA2878 or BMA2880

26. dodecanoyl-[acyl-carrier-protein]:malonyl-[acyl-carrier-protein] C-acyltransferase (decarboxylating), EC 2.3.1.179, 2.3.1.180, 2.3.1.41, 2.3.1.85, 2.3.1.86
   CO(2) + 3-Oxotetradecanoyl-[acp] + holo-[acyl-carrier protein] <-> carboxyacetyl-[acyl-carrier protein] + a dodecanoyl-[acp]  (intracellular)
   Genes: BMA0534

27. Dodecanoyl-[acyl-carrier protein]:malonyl-CoA C-acyltransferase(decarboxylating, oxoacyl- and enoyl-reducing), EC 1.3.1.9, 2.3.1.86
   H(+) + NADH(2-) + trans-Dodec-2-enoyl-[acp] <-> a dodecanoyl-[acp] + NAD(+)  (intracellular)
   Genes: BMA1608 or BMAA1403

28. Dodecanoyl-[acyl-carrier protein]: malonyl-CoA C-acyltransferase(decarboxylating, oxoacyl- and enoyl-reducing and thioester-hydrolysing), EC 1.3.1.10, 2.3.1.85
   H(+) + trans-Dodec-2-enoyl-[acp] + NADPH <-> NADP(+) + a dodecanoyl-[acp]  (intracellular)
   Genes: BMA1608 or BMAA1403

29. Decanoyl-[acyl-carrier protein]:malonyl-CoA C-acyltransferase(decarboxylating, oxoacyl- and enoyl-reducing and thioester-hydrolysing), EC 1.3.1.10, 2.3.1.85
   H(+) + trans-Dec-2-enoyl-[acp] + NADPH <-> decanoyl-[acyl-carrier protein] + NADP(+)  (intracellular)
   Genes: BMA1608 or BMAA1403

30. Decanoyl-[acyl-carrier protein]:malonyl-[acyl-carrier-protein] C-acyltransferase (decarboxylating), EC 2.3.1.179, 2.3.1.180, 2.3.1.41, 2.3.1.85, 2.3.1.86
   CO(2) + 3-Oxododecanoyl-[acp] + holo-[acyl-carrier protein] <-> decanoyl-[acyl-carrier protein] + carboxyacetyl-[acyl-carrier protein]  (intracellular)
   Genes: BMA0534

31. Decanoyl-[acyl-carrier protein]:malonyl-CoA C-acyltransferase(decarboxylating, oxoacyl- and enoyl-reducing), EC 1.3.1.9, 2.3.1.86
   H(+) + NADH(2-) + trans-Dec-2-enoyl-[acp] <-> decanoyl-[acyl-carrier protein] + NAD(+)  (intracellular)
   Genes: BMA1608 or BMAA1403

32. Tetradecanoyl-[acyl-carrier protein]:malonyl-CoA C-acyltransferase(decarboxylating, oxoacyl- and enoyl-reducing), EC 1.3.1.9, 2.3.1.86
   H(+) + NADH(2-) + trans-Tetradec-2-enoyl-[acp] <-> myristoyl-[acyl-carrier protein] + NAD(+)  (intracellular)
   Genes: BMA1608 or BMAA1403

33. Octanoyl-[acyl-carrier protein]:malonyl-CoA C-acyltransferase(decarboxylating, oxoacyl- and enoyl-reducing), EC 1.3.1.9, 2.3.1.86
   H(+) + NADH(2-) + trans-Oct-2-enoyl-[acp] <-> NAD(+) + octanoyl-[acyl-carrier protein]  (intracellular)
   Genes: BMA1608 or BMAA1403

34. Hexanoyl-[acyl-carrier protein]:malonyl-CoA C-acyltransferase(decarboxylating, oxoacyl- and enoyl-reducing), EC 1.3.1.9, 2.3.1.86
   H(+) + NADH(2-) + trans-Hex-2-enoyl-[acp] <-> Hexanoyl-[acp] + NAD(+)  (intracellular)
   Genes: BMA1608 or BMAA1403

35. hexanoyl-[acyl-carrier protein]:malonyl-[acyl-carrier-protein] C-acyltransferase (decarboxylating), EC 2.3.1.179, 2.3.1.180, 2.3.1.41, 2.3.1.85, 2.3.1.86
   CO(2) + 3-Oxooctanoyl-[acp] + holo-[acyl-carrier protein] <-> carboxyacetyl-[acyl-carrier protein] + Hexanoyl-[acp]  (intracellular)
   Genes: BMA0534

36. Hexanoyl-[acyl-carrier protein]:oxoacyl- and enoyl-reducing and thioester-hydrolysing), EC 1.3.1.10, 2.3.1.85
   H(+) + trans-Hex-2-enoyl-[acp] + NADPH <-> Hexanoyl-[acp] + NADP(+)  (intracellular)
   Genes: BMA1608 or BMAA1403

37. Octanoyl-[acyl-carrier protein]:malonyl-CoA C-acyltransferase(decarboxylating, oxoacyl- and enoyl-reducing and thioester-hydrolysing), EC 1.3.1.10, 2.3.1.85
   H(+) + trans-Oct-2-enoyl-[acp] + NADPH <-> NADP(+) + octanoyl-[acyl-carrier protein]  (intracellular)
   Genes: BMA1608 or BMAA1403

38. Butyryl-[acyl-carrier protein]:malonyl-CoA C-acyltransferase(decarboxylating, oxoacyl- and enoyl-reducing and thioester-hydrolysing), EC 1.3.1.10
   H(+) + But-2-enoyl-[acyl-carrier protein] + NADPH <-> Butyryl-[acp] + NADP(+)  (intracellular)
   Genes: BMA1608 or BMAA1403

39. butyryl-[acyl-carrier protein]:malonyl-[acyl-carrier-protein] C-acyltransferase (decarboxylating), EC 2.3.1.179, 2.3.1.180, 2.3.1.41, 2.3.1.85, 2.3.1.86
   CO(2) + 3-Oxohexanoyl-[acp] + holo-[acyl-carrier protein] <-> carboxyacetyl-[acyl-carrier protein] + Butyryl-[acp]  (intracellular)
   Genes: BMA0534

40. Butyryl-[acyl-carrier protein]:malonyl-CoA C-acyltransferase(decarboxylating, oxoacyl- and enoyl-reducing), EC 1.3.1.9, 2.3.1.86
   H(+) + NADH(2-) + But-2-enoyl-[acyl-carrier protein] <-> Butyryl-[acp] + NAD(+)  (intracellular)
   Genes: BMA1608 or BMAA1403

41. Octanoyl-[acyl-carrier protein]:malonyl-[acyl-carrier-protein] C-acyltransferase (decarboxylating), EC 2.3.1.179, 2.3.1.180, 2.3.1.41, 2.3.1.85, 2.3.1.86
   CO(2) + 3-Oxodecanoyl-[acp] + holo-[acyl-carrier protein] <-> carboxyacetyl-[acyl-carrier protein] + octanoyl-[acyl-carrier protein]  (intracellular)
   Genes: BMA0534

42. Malonyl-CoA:[acyl-carrier-protein] S-malonyltransferase, EC 2.3.1.0, 2.3.1.39, 2.3.1.85, 2.3.1.86
   CoA + carboxyacetyl-[acyl-carrier protein] <-> malonyl-CoA(5-) + holo-[acyl-carrier protein]  (intracellular)
   Genes: BMA0531 or BMA3031 or BMAA1458

43. Acetyl-CoA:carbon-dioxide ligase (ADP-forming), EC 6.4.1.2
   H(+) + malonyl-CoA(5-) + ADP + phosphate <-> acetyl-CoA(4-) + ATP + bicarbonate  (intracellular)
   Genes: BMA1654 or BMA2501 or BMA2502 or BMAA1718 or BMAA1882

44. Palmitate:CoA ligase (AMP-forming), EC 6.2.1.12, 6.2.1.3
   diphosphate(3-) + AMP + palmitoyl-CoA <-> palmitate + CoA + ATP  (intracellular)
   Genes: BMA1134 or BMA1276

Genes: BMA1608, BMAA1403, BMA1544, BMA0534, BMA0532, BMA0734, BMA1882, BMAA0644, BMAA1104, BMAA1367, BMA0530, BMA2878, BMA2880, BMA0531, BMA3031, BMAA1458, BMA1134, BMA1276, BMA1654, BMA2501, BMA2502, BMAA1718, BMAA1882, BMA2237